Fatty acid synthesis in Escherichia coli EC1738
Subsystem of AGORA2 Escherichia coli EC1738, a genome-scale metabolic model of Escherichia coli EC1738, version 2.01. It holds 132 reactions and 13 genes.

- 10-methyl-trans-undec-2-enoyl-ACP + H+ + NADH -> 10-methyl-undecanoyl-ACP + NAD+ in the cytosol. 10-methyl-trans-undec-2-enoyl-ACPNAD+ oxidoreductase (A-specific) (EC 1.3.1.9), encoded by ECEC1738_RS16050. MetaNetX MNXR27722.
- 10-methyl-undecanoyl-ACP + H+ + Malonyl-[acyl-carrier protein] -> 12-methyl-3-oxo-tridecanoyl-ACP + acyl carrier protein + CO2 in the cytosol. 10-methyl-undecanoyl-ACPmalonyl-[acyl-carrier-protein] C-acyltransferase (decarboxylating) (EC 2.3.1.41), encoded by (ECEC1738_RS17730 or ECEC1738_RS18455) and ECEC1738_RS17750. MetaNetX MNXR47572.
- 12-methyl-3-oxo-tridecanoyl-ACP + H+ + NADPH <-> 12-methyl-3-hydroxy-tridecanoyl-ACP + NADP+ in the cytosol. 12-methyl-3-oxo-tridecanoyl-ACPNADP+ oxidoreductase (EC 1.1.1.100), encoded by ECEC1738_RS18475 or ECEC1738_RS17740. MetaNetX MNXR27700.
- acyl carrier protein + CO2 + H2O + Myristoyl-ACP (n-C14:0ACP) + 2 NADP+ -> Dodecanoyl-ACP (n-C12:0ACP) + 3 H+ + Malonyl-[acyl-carrier protein] + 2 NADPH in the cytosol. Fatty-acyl-ACP synthase (n-C14:0ACP), reversed, no gene assigned. MetaNetX MNXR55397.
- Dodecanoyl-ACP (n-C12:0ACP) + H+ + Malonyl-[acyl-carrier protein] -> 3-Oxotetradecanoyl-[acyl-carrier protein] + acyl carrier protein + CO2 in the cytosol. 3-oxoacyl-[acyl-carrier-protein] synthase (n-C14:0) (EC 2.3.1.41), encoded by (ECEC1738_RS17750 and (ECEC1738_RS18455 or ECEC1738_RS17730)) or ECEC1738_RS10120. MetaNetX MNXR81382.
- 3-Oxotetradecanoyl-[acyl-carrier protein] + H+ + NADPH <-> (R)-3-Hydroxytetradecanoyl-[acyl-carrier protein] + NADP+ in the cytosol. 3-oxoacyl-[acyl-carrier-protein] reductase (n-C14:0) (EC 1.1.1.100), encoded by ECEC1738_RS17740 or ECEC1738_RS18475. MetaNetX MNXR68185.
- (R)-3-Hydroxytetradecanoyl-[acyl-carrier protein] -> H2O + trans-Tetradec-2-enoyl-[acyl-carrier protein] in the cytosol. 3-hydroxyacyl-[acyl-carrier-protein] dehydratase (n-C14:0) (EC 4.2.1.59), no gene assigned. MetaNetX MNXR68170.
- H+ + NADH + trans-Tetradec-2-enoyl-[acyl-carrier protein] -> Myristoyl-ACP (n-C14:0ACP) + NAD+ in the cytosol. enoyl-[acyl-carrier-protein] reductase (NADH) (n-C14:0) (EC 1.3.1.9), encoded by ECEC1738_RS16050. MetaNetX MNXR68773.
- H+ + Malonyl-[acyl-carrier protein] + Myristoyl-ACP (n-C14:0ACP) -> 3-Oxohexadecanoyl-[acyl-carrier protein] + acyl carrier protein + CO2 in the cytosol. 3-oxoacyl-[acyl-carrier-protein] synthase (n-C16:0) (EC 2.3.1.41), encoded by (ECEC1738_RS17750 and (ECEC1738_RS18455 or ECEC1738_RS17730)) or ECEC1738_RS10120. MetaNetX MNXR81383.
- 3-Oxohexadecanoyl-[acyl-carrier protein] + H+ + NADPH <-> R-3-hydroxypalmitoyl-[acyl-carrier protein] + NADP+ in the cytosol. 3-oxoacyl-[acyl-carrier-protein] reductase (n-C16:0) (EC 1.1.1.100), encoded by ECEC1738_RS18475 or ECEC1738_RS17740. MetaNetX MNXR68186.
- R-3-hydroxypalmitoyl-[acyl-carrier protein] -> H2O + trans-Hexadec-2-enoyl-[acyl-carrier protein] in the cytosol. 3-hydroxyacyl-[acyl-carrier-protein] dehydratase (n-C16:0) (EC 4.2.1.59), no gene assigned. MetaNetX MNXR68172.
- H+ + NADH + trans-Hexadec-2-enoyl-[acyl-carrier protein] -> NAD+ + Palmitoyl-ACP (n-C16:0ACP) in the cytosol. enoyl-[acyl-carrier-protein] reductase (NADH) (n-C16:0) (EC 1.3.1.9), encoded by ECEC1738_RS16050. MetaNetX MNXR74372.
- H+ + Malonyl-[acyl-carrier protein] + Palmitoyl-ACP (n-C16:0ACP) -> 3-Oxooctadecanoyl-[acyl-carrier protein] + acyl carrier protein + CO2 in the cytosol. 3-oxoacyl-[acyl-carrier-protein] synthase (n-C18:0) (EC 2.3.1.41), encoded by (ECEC1738_RS18455 or ECEC1738_RS17730) and ECEC1738_RS17750. MetaNetX MNXR79893.
- 3-Oxooctadecanoyl-[acyl-carrier protein] + H+ + NADPH <-> (R)-3-Hydroxyoctadecanoyl-[acyl-carrier protein] + NADP+ in the cytosol. 3-oxoacyl-[acyl-carrier-protein] reductase (n-C18:0) (EC 1.1.1.100), encoded by ECEC1738_RS17740 or ECEC1738_RS18475. MetaNetX MNXR27735.
- (R)-3-Hydroxyoctadecanoyl-[acyl-carrier protein] -> H2O + trans-octadec-2-enoyl-[acyl-carrier protein] in the cytosol. 3-hydroxyacyl-[acyl-carrier-protein] dehydratase (n-C18:0) (EC 4.2.1.59), no gene assigned. MetaNetX MNXR27736.
- H+ + NADH + trans-octadec-2-enoyl-[acyl-carrier protein] -> NAD+ + Octadecanoyl-ACP (n-C18:0ACP) in the cytosol. enoyl-[acyl-carrier-protein] reductase (NADH) (n-C18:0) (EC 1.3.1.9), encoded by ECEC1738_RS16050. MetaNetX MNXR27738.
- H+ + Malonyl-[acyl-carrier protein] + Octanoyl-ACP (n-C8:0ACP) -> 3-Oxodecanoyl-[acyl-carrier protein] + acyl carrier protein + CO2 in the cytosol. 3-oxoacyl-[acyl-carrier-protein] synthase (n-C10:0) (EC 2.3.1.41), encoded by ((ECEC1738_RS18455 or ECEC1738_RS17730) and ECEC1738_RS17750) or ECEC1738_RS10120. MetaNetX MNXR81380.
- 3-Oxodecanoyl-[acyl-carrier protein] + H+ + NADPH <-> (R)-3-Hydroxydecanoyl-[acyl-carrier protein] + NADP+ in the cytosol. 3-oxoacyl-[acyl-carrier-protein] reductase (n-C10:0) (EC 1.1.1.100), encoded by ECEC1738_RS17740 or ECEC1738_RS18475. MetaNetX MNXR68183.
- (R)-3-Hydroxydecanoyl-[acyl-carrier protein] -> H2O + trans-Dec-2-enoyl-[acyl-carrier protein] in the cytosol. 3-hydroxyacyl-[acyl-carrier-protein] dehydratase (n-C10:0) (EC 4.2.1.59), no gene assigned. MetaNetX MNXR68167.
- H+ + NADH + trans-Dec-2-enoyl-[acyl-carrier protein] -> Decanoyl-ACP (n-C10:0ACP) + NAD+ in the cytosol. enoyl-[acyl-carrier-protein] reductase (NADH) (n-C10:0) (EC 1.3.1.9), encoded by ECEC1738_RS16050. MetaNetX MNXR68768.
- Decanoyl-ACP (n-C10:0ACP) + H+ + Malonyl-[acyl-carrier protein] -> 3-Oxododecanoyl-[acyl-carrier protein] + acyl carrier protein + CO2 in the cytosol. 3-oxoacyl-[acyl-carrier-protein] synthase (n-C12:0) (EC 2.3.1.41), encoded by (ECEC1738_RS17750 and (ECEC1738_RS17730 or ECEC1738_RS18455)) or ECEC1738_RS10120. MetaNetX MNXR81381.
- 3-Oxododecanoyl-[acyl-carrier protein] + H+ + NADPH <-> (R)-3-Hydroxydodecanoyl-[acyl-carrier protein] + NADP+ in the cytosol. 3-oxoacyl-[acyl-carrier-protein] reductase (n-C12:0) (EC 1.1.1.100), encoded by ECEC1738_RS17740 or ECEC1738_RS18475. MetaNetX MNXR68184.
- (R)-3-Hydroxydodecanoyl-[acyl-carrier protein] -> H2O + trans-Dodec-2-enoyl-[acyl-carrier protein] in the cytosol. 3-hydroxyacyl-[acyl-carrier-protein] dehydratase (n-C12:0) (EC 4.2.1.59), no gene assigned. MetaNetX MNXR68168.
- H+ + NADH + trans-Dodec-2-enoyl-[acyl-carrier protein] -> Dodecanoyl-ACP (n-C12:0ACP) + NAD+ in the cytosol. enoyl-[acyl-carrier-protein] reductase (NADH) (n-C12:0) (EC 1.3.1.9), encoded by ECEC1738_RS16050. MetaNetX MNXR68770.
- 10-methyl-dodecanoyl-ACP + H+ + Malonyl-[acyl-carrier protein] -> 12-methyl-3-oxo-tetra-decanoyl-ACP + acyl carrier protein + CO2 in the cytosol. 10-methyl-dodecanoyl-ACPmalonyl-[acyl-carrier-protein] C-acyltransferase (decarboxylating) (EC 2.3.1.41), encoded by ECEC1738_RS17750 and (ECEC1738_RS17730 or ECEC1738_RS18455). MetaNetX MNXR47558.
- 12-methyl-3-oxo-tetra-decanoyl-ACP + H+ + NADPH <-> 12-methyl-3-hydroxy-tetra-decanoyl-ACP + NADP+ in the cytosol. 12-methyl-3-oxo-tetra-decanoyl-ACPNADP+ oxidoreductase (EC 1.1.1.100), encoded by ECEC1738_RS17740 or ECEC1738_RS18475. MetaNetX MNXR27650.
- 12-methyl-3-hydroxy-tetra-decanoyl-ACP -> 12-methyl-trans-tetra-dec-2-enoyl-ACP + H2O in the cytosol. 12-methyl-3-hydroxy-tetra-decanoyl-ACP hydro-lyase (EC 4.2.1.59), no gene assigned. MetaNetX MNXR27651.
- 12-methyl-trans-tetra-dec-2-enoyl-ACP + H+ + NADH -> 12-methyl-tetra-decanoyl-ACP + NAD+ in the cytosol. 12-methyl-trans-tetra-dec-2-enoyl-ACPNAD+ oxidoreductase (A-specific) (EC 1.3.1.9), encoded by ECEC1738_RS16050. MetaNetX MNXR27711.
- 12-methyl-tetra-decanoyl-ACP + H+ + Malonyl-[acyl-carrier protein] -> 14-methyl-3-oxo-hexa-decanoyl-ACP + acyl carrier protein + CO2 in the cytosol. 12-methyl-tetra-decanoyl-ACPmalonyl-[acyl-carrier-protein] C-acyltransferase (decarboxylating) (EC 2.3.1.41), encoded by ECEC1738_RS17750 and (ECEC1738_RS17730 or ECEC1738_RS18455). MetaNetX MNXR47559.
- 14-methyl-3-oxo-hexa-decanoyl-ACP + H+ + NADPH <-> 14-methyl-3-hydroxy-hexa-decanoyl-ACP + NADP+ in the cytosol. 14-methyl-3-oxo-hexa-decanoyl-ACPNADP+ oxidoreductase (EC 1.1.1.100), encoded by ECEC1738_RS17740 or ECEC1738_RS18475. MetaNetX MNXR27654.
- 14-methyl-3-hydroxy-hexa-decanoyl-ACP -> 14-methyl-trans-hexa-dec-2-enoyl-ACP + H2O in the cytosol. 14-methyl-3-hydroxy-hexa-decanoyl-ACP hydro-lyase (EC 4.2.1.59), no gene assigned. MetaNetX MNXR27655.
- 14-methyl-trans-hexa-dec-2-enoyl-ACP + H+ + NADH -> 14-methyl-hexa-decanoyl-ACP + NAD+ in the cytosol. 14-methyl-trans-hexa-dec-2-enoyl-ACPNAD+ oxidoreductase (A-specific) (EC 1.3.1.9), encoded by ECEC1738_RS16050. MetaNetX MNXR27712.
- 11-methyl-dodecanoyl-ACP + H+ + Malonyl-[acyl-carrier protein] -> 13-methyl-3-oxo-tetra-decanoyl-ACP + acyl carrier protein + CO2 in the cytosol. 11-methyl-dodecanoyl-ACPmalonyl-[acyl-carrier-protein] C-acyltransferase (decarboxylating) (EC 2.3.1.41), encoded by (ECEC1738_RS17730 or ECEC1738_RS18455) and ECEC1738_RS17750. MetaNetX MNXR47565.
- 13-methyl-3-oxo-tetra-decanoyl-ACP + H+ + NADPH <-> 13-methyl-3-hydroxy-tetra-decanoyl-ACP + NADP+ in the cytosol. 13-methyl-3-oxo-tetra-decanoyl-ACPNADP+ oxidoreductase (EC 1.1.1.100), encoded by ECEC1738_RS17740 or ECEC1738_RS18475. MetaNetX MNXR27675.
- 13-methyl-3-hydroxy-tetra-decanoyl-ACP -> 13-methyl-trans-tetra-dec-2-enoyl-ACP + H2O in the cytosol. 13-methyl-3-hydroxy-tetra-decanoyl-ACP hydro-lyase (EC 4.2.1.59), no gene assigned. MetaNetX MNXR27676.
- 13-methyl-trans-tetra-dec-2-enoyl-ACP + H+ + NADH -> 13-methyl-tetra-decanoyl-ACP + NAD+ in the cytosol. 13-methyl-trans-tetra-dec-2-enoyl-ACPNAD+ oxidoreductase (A-specific) (EC 1.3.1.9), encoded by ECEC1738_RS16050. MetaNetX MNXR27717.
- 13-methyl-tetra-decanoyl-ACP + H+ + Malonyl-[acyl-carrier protein] -> 15-methyl-3-oxo-hexa-decanoyl-ACP + acyl carrier protein + CO2 in the cytosol. 13-methyl-tetra-decanoyl-ACPmalonyl-[acyl-carrier-protein] C-acyltransferase (decarboxylating) (EC 2.3.1.41), encoded by (ECEC1738_RS18455 or ECEC1738_RS17730) and ECEC1738_RS17750. MetaNetX MNXR47566.
- 15-methyl-3-oxo-hexa-decanoyl-ACP + H+ + NADPH <-> 15-methyl-3-hydroxy-hexa-decanoyl-ACP + NADP+ in the cytosol. 15-methyl-3-oxo-hexa-decanoyl-ACPNADP+ oxidoreductase (EC 1.1.1.100), encoded by ECEC1738_RS18475 or ECEC1738_RS17740. MetaNetX MNXR27679.
- 15-methyl-3-hydroxy-hexa-decanoyl-ACP -> 15-methyl-trans-hexa-dec-2-enoyl-ACP + H2O in the cytosol. 15-methyl-3-hydroxy-hexa-decanoyl-ACP hydro-lyase (EC 4.2.1.59), no gene assigned. MetaNetX MNXR27680.
- 15-methyl-trans-hexa-dec-2-enoyl-ACP + H+ + NADH -> 15-methyl-hexa-decanoyl-ACP + NAD+ in the cytosol. 15-methyl-trans-hexa-dec-2-enoyl-ACPNAD+ oxidoreductase (A-specific) (EC 1.3.1.9), encoded by ECEC1738_RS16050. MetaNetX MNXR27718.
- 12-methyl-tridecanoyl-ACP + H+ + Malonyl-[acyl-carrier protein] -> 14-methyl-3-oxo-pentadecanoyl-ACP + acyl carrier protein + CO2 in the cytosol. 12-methyl-tridecanoyl-ACPmalonyl-[acyl-carrier-protein] C-acyltransferase (decarboxylating) (EC 2.3.1.41), encoded by ECEC1738_RS17750 and (ECEC1738_RS17730 or ECEC1738_RS18455). MetaNetX MNXR47573.
- 14-methyl-3-oxo-pentadecanoyl-ACP + H+ + NADPH <-> 14-methyl-3-hydroxy-pentadecanoyl-ACP + NADP+ in the cytosol. 14-methyl-3-oxo-pentadecanoyl-ACPNADP+ oxidoreductase (EC 1.1.1.100), encoded by ECEC1738_RS18475 or ECEC1738_RS17740. MetaNetX MNXR27704.
- 2-methylpropionyl-ACP,isobutyryl-ACP + H+ + Malonyl-[acyl-carrier protein] -> 4-methyl-3-oxo-pentanoyl-ACP + acyl carrier protein + CO2 in the cytosol. 2-methylpropionyl-ACPmalonyl-[acyl-carrier-protein] C-acyltransferase (decarboxylating) (EC 2.3.1.41), encoded by (ECEC1738_RS17730 or ECEC1738_RS18455) and ECEC1738_RS17750. MetaNetX MNXR47568.
- 4-methyl-3-oxo-pentanoyl-ACP + H+ + NADPH <-> 4-methyl-3-hydroxy-pentanoyl-ACP + NADP+ in the cytosol. 4-methyl-3-oxo-pentanoyl-ACPNADP+ oxidoreductase (EC 1.1.1.100), encoded by ECEC1738_RS17740 or ECEC1738_RS18475. MetaNetX MNXR27684.
- 3-methylbutanoyl-ACP,isovaleryl-ACP + H+ + Malonyl-[acyl-carrier protein] -> 5-methyl-3-oxo-hexanoyl-ACP + acyl carrier protein + CO2 in the cytosol. 3-methylbutanoyl-ACPmalonyl-[acyl-carrier-protein] C-acyltransferase (decarboxylating) (EC 2.3.1.41), encoded by ECEC1738_RS17750 and (ECEC1738_RS18455 or ECEC1738_RS17730). MetaNetX MNXR47561.
- 5-methyl-3-oxo-hexanoyl-ACP + H+ + NADPH <-> 5-methyl-3-hydroxy-hexanoyl-ACP + NADP+ in the cytosol. 5-methyl-3-oxo-hexanoyl-ACPNADP+ oxidoreductase (EC 1.1.1.100), encoded by ECEC1738_RS18475 or ECEC1738_RS17740. MetaNetX MNXR27659.
- 5-methyl-3-hydroxy-hexanoyl-ACP -> 5-methyl-trans-hex-2-enoyl-ACP + H2O in the cytosol. 5-methyl-3-hydroxy-hexanoyl-ACP hydro-lyase (EC 4.2.1.59), no gene assigned. MetaNetX MNXR27660.
- 5-methyl-trans-hex-2-enoyl-ACP + H+ + NADH -> 5-methyl-hexanoyl-ACP + NAD+ in the cytosol. 5-methyl-trans-hex-2-enoyl-ACPNAD+ oxidoreductase (A-specific) (EC 1.3.1.9), encoded by ECEC1738_RS16050. MetaNetX MNXR27713.
- 5-methyl-hexanoyl-ACP + H+ + Malonyl-[acyl-carrier protein] -> 7-methyl-3-oxo-octanoyl-ACP + acyl carrier protein + CO2 in the cytosol. 5-methyl-hexanoyl-ACPmalonyl-[acyl-carrier-protein] C-acyltransferase (decarboxylating) (EC 2.3.1.41), encoded by ECEC1738_RS17750 and (ECEC1738_RS18455 or ECEC1738_RS17730). MetaNetX MNXR47562.
- 7-methyl-3-oxo-octanoyl-ACP + H+ + NADPH <-> 7-methyl-3-hydroxy-octanoyl-ACP + NADP+ in the cytosol. 7-methyl-3-oxo-octanoyl-ACPNADP+ oxidoreductase (EC 1.1.1.100), encoded by ECEC1738_RS18475 or ECEC1738_RS17740. MetaNetX MNXR27663.
- 7-methyl-3-hydroxy-octanoyl-ACP -> 7-methyl-trans-oct-2-enoyl-ACP + H2O in the cytosol. 7-methyl-3-hydroxy-octanoyl-ACP hydro-lyase (EC 4.2.1.59), no gene assigned. MetaNetX MNXR27664.
- 7-methyl-trans-oct-2-enoyl-ACP + H+ + NADH -> 7-methyl-octanoyl-ACP + NAD+ in the cytosol. 7-methyl-trans-oct-2-enoyl-ACPNAD+ oxidoreductase (A-specific) (EC 1.3.1.9), encoded by ECEC1738_RS16050. MetaNetX MNXR27714.
- 7-methyl-octanoyl-ACP + H+ + Malonyl-[acyl-carrier protein] -> 9-methyl-3-oxo-decanoyl-ACP + acyl carrier protein + CO2 in the cytosol. 7-methyl-octanoyl-ACPmalonyl-[acyl-carrier-protein] C-acyltransferase (decarboxylating) (EC 2.3.1.41), encoded by ECEC1738_RS17750 and (ECEC1738_RS17730 or ECEC1738_RS18455). MetaNetX MNXR47563.
- 9-methyl-3-oxo-decanoyl-ACP + H+ + NADPH <-> 9-methyl-3-hydroxy-decanoyl-ACP + NADP+ in the cytosol. 9-methyl-3-oxo-decanoyl-ACPNADP+ oxidoreductase (EC 1.1.1.100), encoded by ECEC1738_RS17740 or ECEC1738_RS18475. MetaNetX MNXR27667.
- 9-methyl-3-hydroxy-decanoyl-ACP -> 9-methyl-trans-dec-2-enoyl-ACP + H2O in the cytosol. 9-methyl-3-hydroxy-decanoyl-ACP hydro-lyase (EC 4.2.1.59), no gene assigned. MetaNetX MNXR27668.
- 9-methyl-trans-dec-2-enoyl-ACP + H+ + NADH -> 9-methyl-decanoyl-ACP + NAD+ in the cytosol. 9-methyl-trans-dec-2-enoyl-ACPNAD+ oxidoreductase (A-specific) (EC 1.3.1.9), encoded by ECEC1738_RS16050. MetaNetX MNXR27715.
- 9-methyl-decanoyl-ACP + H+ + Malonyl-[acyl-carrier protein] -> 11-methyl-3-oxo-dodecanoyl-ACP + acyl carrier protein + CO2 in the cytosol. 9-methyl-decanoyl-ACPmalonyl-[acyl-carrier-protein] C-acyltransferase (decarboxylating) (EC 2.3.1.41), encoded by ECEC1738_RS17750 and (ECEC1738_RS18455 or ECEC1738_RS17730). MetaNetX MNXR47564.
- 11-methyl-3-oxo-dodecanoyl-ACP + H+ + NADPH <-> 11-methyl-3-hydroxy-dodecanoyl-ACP + NADP+ in the cytosol. 11-methyl-3-oxo-dodecanoyl-ACPNADP+ oxidoreductase (EC 1.1.1.100), encoded by ECEC1738_RS18475 or ECEC1738_RS17740. MetaNetX MNXR27671.
- 11-methyl-3-hydroxy-dodecanoyl-ACP -> 11-methyl-trans-dodec-2-enoyl-ACP + H2O in the cytosol. 11-methyl-3-hydroxy-dodecanoyl-ACP hydro-lyase (EC 4.2.1.59), no gene assigned. MetaNetX MNXR27672.
- 11-methyl-trans-dodec-2-enoyl-ACP + H+ + NADH -> 11-methyl-dodecanoyl-ACP + NAD+ in the cytosol. 11-methyl-trans-dodec-2-enoyl-ACPNAD+ oxidoreductase (A-specific) (EC 1.3.1.9), encoded by ECEC1738_RS16050. MetaNetX MNXR27716.
- 2-methylbutanoyl-ACP,2-methylbutyryl-ACP + H+ + Malonyl-[acyl-carrier protein] -> 4-methyl-3-oxo-hexanoyl-ACP + acyl carrier protein + CO2 in the cytosol. 4-methyl-3-oxo-hexanoyl-ACPmalonyl-[acyl-carrier-protein] C-acyltransferase (decarboxylating) (EC 2.3.1.41), encoded by (ECEC1738_RS17730 or ECEC1738_RS18455) and ECEC1738_RS17750. MetaNetX MNXR47554.
- 4-methyl-3-oxo-hexanoyl-ACP + H+ + NADPH <-> 4-methyl-3-hydroxy-hexanoyl-ACP + NADP+ in the cytosol. 4-methyl-3-oxo-hexanoyl-ACPNADP+ oxidoreductase (EC 1.1.1.100), encoded by ECEC1738_RS17740 or ECEC1738_RS18475. MetaNetX MNXR27634.
- 4-methyl-3-hydroxy-hexanoyl-ACP -> 4-methyl-trans-hex-2-enoyl-ACP + H2O in the cytosol. 4-methyl-3-hydroxy-hexanoyl-ACP hydro-lyase (EC 4.2.1.59), no gene assigned. MetaNetX MNXR27635.
- 4-methyl-trans-hex-2-enoyl-ACP + H+ + NADH -> 4-methyl-hexanoyl-ACP + NAD+ in the cytosol. 4-methyl-trans-hex-2-enoyl-ACPNAD+ oxidoreductase (A-specific) (EC 1.3.1.9), encoded by ECEC1738_RS16050. MetaNetX MNXR27707.
- 4-methyl-hexanoyl-ACP + H+ + Malonyl-[acyl-carrier protein] -> 6-methyl-3-oxo-octanoyl-ACP + acyl carrier protein + CO2 in the cytosol. 4-methyl-hexanoyl-ACPmalonyl-[acyl-carrier-protein] C-acyltransferase (decarboxylating) (EC 2.3.1.41), encoded by (ECEC1738_RS18455 or ECEC1738_RS17730) and ECEC1738_RS17750. MetaNetX MNXR47555.
- 6-methyl-3-oxo-octanoyl-ACP + H+ + NADPH <-> 6-methyl-3-hydroxy-octanoyl-ACP + NADP+ in the cytosol. 6-methyl-3-oxo-octanoyl-ACPNADP+ oxidoreductase (EC 1.1.1.100), encoded by ECEC1738_RS18475 or ECEC1738_RS17740. MetaNetX MNXR27638.
- 6-methyl-3-hydroxy-octanoyl-ACP -> 6-methyl-trans-oct-2-enoyl-ACP + H2O in the cytosol. 6-methyl-3-hydroxy-octanoyl-ACP hydro-lyase (EC 4.2.1.59), no gene assigned. MetaNetX MNXR27639.
- 6-methyl-trans-oct-2-enoyl-ACP + H+ + NADH -> 6-methyl-octanoyl-ACP + NAD+ in the cytosol. 6-methyl-trans-oct-2-enoyl-ACPNAD+ oxidoreductase (A-specific) (EC 1.3.1.9), encoded by ECEC1738_RS16050. MetaNetX MNXR27708.
- 6-methyl-octanoyl-ACP + H+ + Malonyl-[acyl-carrier protein] -> 8-methyl-3-oxo-decanoyl-ACP + acyl carrier protein + CO2 in the cytosol. 6-methyl-octanoyl-ACPmalonyl-[acyl-carrier-protein] C-acyltransferase (decarboxylating) (EC 2.3.1.41), encoded by (ECEC1738_RS17730 or ECEC1738_RS18455) and ECEC1738_RS17750. MetaNetX MNXR47556.
- 8-methyl-3-oxo-decanoyl-ACP + H+ + NADPH <-> 8-methyl-3-hydroxy-decanoyl-ACP + NADP+ in the cytosol. 8-methyl-3-oxo-decanoyl-ACPNADP+ oxidoreductase (EC 1.1.1.100), encoded by ECEC1738_RS17740 or ECEC1738_RS18475. MetaNetX MNXR27642.
- 8-methyl-3-hydroxy-decanoyl-ACP -> 8-methyl-trans-dec-2-enoyl-ACP + H2O in the cytosol. 8-methyl-3-hydroxy-decanoyl-ACP hydro-lyase (EC 4.2.1.59), no gene assigned. MetaNetX MNXR27643.
- 8-methyl-trans-dec-2-enoyl-ACP + H+ + NADH -> 8-methyl-decanoyl-ACP + NAD+ in the cytosol. 8-methyl-trans-dec-2-enoyl-ACPNAD+ oxidoreductase (A-specific) (EC 1.3.1.9), encoded by ECEC1738_RS16050. MetaNetX MNXR27709.
- 8-methyl-decanoyl-ACP + H+ + Malonyl-[acyl-carrier protein] -> 10-methyl-3-oxo-dodecanoyl-ACP + acyl carrier protein + CO2 in the cytosol. 8-methyl-decanoyl-ACPmalonyl-[acyl-carrier-protein] C-acyltransferase (decarboxylating) (EC 2.3.1.41), encoded by ECEC1738_RS17750 and (ECEC1738_RS18455 or ECEC1738_RS17730). MetaNetX MNXR47557.
- 10-methyl-3-oxo-dodecanoyl-ACP + H+ + NADPH <-> 10-methyl-3-hydroxy-dodecanoyl-ACP + NADP+ in the cytosol. 10-methyl-3-oxo-dodecanoyl-ACPNADP+ oxidoreductase (EC 1.1.1.100), encoded by ECEC1738_RS17740 or ECEC1738_RS18475. MetaNetX MNXR27646.
- 10-methyl-3-hydroxy-dodecanoyl-ACP -> 10-methyl-trans-dodec-2-enoyl-ACP + H2O in the cytosol. 10-methyl-3-hydroxy-dodecanoyl-ACP hydro-lyase (EC 4.2.1.59), no gene assigned. MetaNetX MNXR27647.
- 10-methyl-trans-dodec-2-enoyl-ACP + H+ + NADH -> 10-methyl-dodecanoyl-ACP + NAD+ in the cytosol. 10-methyl-trans-dodec-2-enoyl-ACPNAD+ oxidoreductase (A-specific) (EC 1.3.1.9), encoded by ECEC1738_RS16050. MetaNetX MNXR27710.
- 4-methyl-pentanoyl-ACP + H+ + Malonyl-[acyl-carrier protein] -> 6-methyl-3-oxo-heptanoyl-ACP + acyl carrier protein + CO2 in the cytosol. 4-methyl-pentanoyl-ACPmalonyl-[acyl-carrier-protein] C-acyltransferase (decarboxylating) (EC 2.3.1.41), encoded by ECEC1738_RS17750 and (ECEC1738_RS18455 or ECEC1738_RS17730). MetaNetX MNXR47569.
- 6-methyl-3-oxo-heptanoyl-ACP + H+ + NADPH <-> 6-methyl-3-hydroxy-heptanoyl-ACP + NADP+ in the cytosol. 6-methyl-3-oxo-heptanoyl-ACPNADP+ oxidoreductase (EC 1.1.1.100), encoded by ECEC1738_RS18475 or ECEC1738_RS17740. MetaNetX MNXR27688.
- Butyryl-ACP (n-C4:0ACP) + H+ + Malonyl-[acyl-carrier protein] -> 3-Oxohexanoyl-[acyl-carrier protein] + acyl carrier protein + CO2 in the cytosol. 3-oxoacyl-[acyl-carrier-protein] synthase (n-C6:0) (EC 2.3.1.41), encoded by (ECEC1738_RS17750 and (ECEC1738_RS18455 or ECEC1738_RS17730)) or ECEC1738_RS10120. MetaNetX MNXR81385.
- 3-Oxohexanoyl-[acyl-carrier protein] + H+ + NADPH <-> (R)-3-Hydroxyhexanoyl-[acyl-carrier protein] + NADP+ in the cytosol. 3-oxoacyl-[acyl-carrier-protein] reductase (n-C6:0) (EC 1.1.1.100), encoded by ECEC1738_RS17740 or ECEC1738_RS18475. MetaNetX MNXR68190.
- (R)-3-Hydroxyhexanoyl-[acyl-carrier protein] -> H2O + trans-Hex-2-enoyl-[acyl-carrier protein] in the cytosol. 3-hydroxyacyl-[acyl-carrier-protein] dehydratase (n-C6:0) (EC 4.2.1.59), no gene assigned. MetaNetX MNXR68177.
- H+ + NADH + trans-Hex-2-enoyl-[acyl-carrier protein] -> Hexanoyl-ACP (n-C6:0ACP) + NAD+ in the cytosol. enoyl-[acyl-carrier-protein] reductase (NADH) (n-C6:0) (EC 1.3.1.9), encoded by ECEC1738_RS16050. MetaNetX MNXR68780.
- H+ + Hexanoyl-ACP (n-C6:0ACP) + Malonyl-[acyl-carrier protein] -> 3-Oxooctanoyl-[acyl-carrier protein] + acyl carrier protein + CO2 in the cytosol. 3-oxoacyl-[acyl-carrier-protein] synthase (n-C8:0) (EC 2.3.1.41), encoded by ((ECEC1738_RS18455 or ECEC1738_RS17730) and ECEC1738_RS17750) or ECEC1738_RS10120. MetaNetX MNXR81386.
- 3-Oxooctanoyl-[acyl-carrier protein] + H+ + NADPH <-> (R)-3-Hydroxyoctanoyl-[acyl-carrier protein] + NADP+ in the cytosol. 3-oxoacyl-[acyl-carrier-protein] reductase (n-C8:0) (EC 1.1.1.100), encoded by ECEC1738_RS18475 or ECEC1738_RS17740. MetaNetX MNXR68191.
- (R)-3-Hydroxyoctanoyl-[acyl-carrier protein] -> H2O + trans-Oct-2-enoyl-[acyl-carrier protein] in the cytosol. 3-hydroxyacyl-[acyl-carrier-protein] dehydratase (n-C8:0) (EC 4.2.1.59), no gene assigned. MetaNetX MNXR68178.
- H+ + NADH + trans-Oct-2-enoyl-[acyl-carrier protein] -> NAD+ + Octanoyl-ACP (n-C8:0ACP) in the cytosol. enoyl-[acyl-carrier-protein] reductase (NADH) (n-C8:0) (EC 1.3.1.9), encoded by ECEC1738_RS16050. MetaNetX MNXR68782.
- 6-methyl-heptanoyl-ACP + H+ + Malonyl-[acyl-carrier protein] -> 8-methyl-3-oxo-nonanoyl-ACP + acyl carrier protein + CO2 in the cytosol. 6-methyl-heptanoyl-ACPmalonyl-[acyl-carrier-protein] C-acyltransferase (decarboxylating) (EC 2.3.1.41), encoded by (ECEC1738_RS18455 or ECEC1738_RS17730) and ECEC1738_RS17750. MetaNetX MNXR47570.
- 8-methyl-3-oxo-nonanoyl-ACP + H+ + NADPH <-> 8-methyl-3-hydroxy-nonanoyl-ACP + NADP+ in the cytosol. 8-methyl-3-oxo-nonanoyl-ACPNADP+ oxidoreductase (EC 1.1.1.100), encoded by ECEC1738_RS17740 or ECEC1738_RS18475. MetaNetX MNXR27692.
- 8-methyl-nonanoyl-ACP + H+ + Malonyl-[acyl-carrier protein] -> 10-methyl-3-oxo-undecanoyl-ACP + acyl carrier protein + CO2 in the cytosol. 8-methyl-nonanoyl-ACPmalonyl-[acyl-carrier-protein] C-acyltransferase (decarboxylating) (EC 2.3.1.41), encoded by ECEC1738_RS17750 and (ECEC1738_RS17730 or ECEC1738_RS18455). MetaNetX MNXR47571.
- 10-methyl-3-oxo-undecanoyl-ACP + H+ + NADPH <-> 10-methyl-3-hydroxy-undecanoyl-ACP + NADP+ in the cytosol. 10-methyl-3-oxo-undecanoyl-ACPNADP+ oxidoreductase (EC 1.1.1.100), encoded by ECEC1738_RS17740 or ECEC1738_RS18475. MetaNetX MNXR27696.
- Acetyl-ACP + H+ + Malonyl-[acyl-carrier protein] -> acyl carrier protein + Acetoacetyl-ACP + CO2 in the cytosol. beta-ketoacyl-ACP synthase (EC 2.3.1.41), encoded by (ECEC1738_RS17750 and (ECEC1738_RS18455 or ECEC1738_RS17730)) or ECEC1738_RS10120. MetaNetX MNXR83172.
- Acetoacetyl-ACP + H+ + NADPH <-> (3R)-3-Hydroxyacyl-[acyl-carrier protein] + NADP+ in the cytosol. 3-oxoacyl-[acyl-carrier-protein] reductase (n-C4:0) (EC 1.1.1.100), encoded by ECEC1738_RS18475 or ECEC1738_RS17740. MetaNetX MNXR74285.
- (3R)-3-Hydroxyacyl-[acyl-carrier protein] -> But-2-enoyl-[acyl-carrier protein] + H2O in the cytosol. 3-hydroxyacyl-[acyl-carrier-protein] dehydratase (n-C4:0) (EC 4.2.1.59), no gene assigned. MetaNetX MNXR71008.
- But-2-enoyl-[acyl-carrier protein] + H+ + NADH -> Butyryl-ACP (n-C4:0ACP) + NAD+ in the cytosol. enoyl-[acyl-carrier-protein] reductase (NADH) (n-C4:0) (EC 1.3.1.9), encoded by ECEC1738_RS16050.
- 12-methyl-trans-tridec-2-enoyl-ACP + H+ + NADH -> 12-methyl-tridecanoyl-ACP + NAD+ in the cytosol. 12-methyl-trans-tridec-2-enoyl-ACPNAD+ oxidoreductase (A-specific) (EC 1.3.1.9), encoded by ECEC1738_RS16050. MetaNetX MNXR27723.
- 14-methyl-trans-pentadec-2-enoyl-ACP + H+ + NADH -> 14-methyl-pentadecanoyl-ACP + NAD+ in the cytosol. 14-methyl-trans-pentadec-2-enoyl-ACPNAD+ oxidoreductase (A-specific) (EC 1.3.1.9), encoded by ECEC1738_RS16050. MetaNetX MNXR27724.
- 4-methyl-trans-pent-2-enoyl-ACP + H+ + NADH -> 4-methyl-pentanoyl-ACP + NAD+ in the cytosol. 4-methyl-trans-pent-2-enoyl-ACPNAD+ oxidoreductase (A-specific) (EC 1.3.1.9), encoded by ECEC1738_RS16050. MetaNetX MNXR27719.
- 6-methyl-trans-hept-2-enoyl-ACP + H+ + NADH -> 6-methyl-heptanoyl-ACP + NAD+ in the cytosol. 6-methyl-trans-hept-2-enoyl-ACPNAD+ oxidoreductase (A-specific) (EC 1.3.1.9), encoded by ECEC1738_RS16050. MetaNetX MNXR27720.
- 8-methyl-trans-non-2-enoyl-ACP + H+ + NADH -> 8-methyl-nonanoyl-ACP + NAD+ in the cytosol. 8-methyl-trans-non-2-enoyl-ACPNAD+ oxidoreductase (A-specific) (EC 1.3.1.9), encoded by ECEC1738_RS16050. MetaNetX MNXR27721.
- 2-Methylprop-2-enoyl-CoA + H2O -> (S)-3-Hydroxyisobutyryl-CoA in the cytosol. 3-hydroxyacyl-CoA dehydratase (3-hydroxyisobutyryl-CoA) (EC 4.2.1.17), encoded by ECEC1738_RS10040 or ECEC1738_RS02635. MetaNetX MNXR32870.
- 2-methylcrotonoyl-CoA(4-) + H2O <-> (2S,3S)-3-hydroxy-2-methylbutanoyl-CoA(4-) in the cytosol. 2-Methylprop-2-enoyl-CoA (2-Methylbut-2-enoyl-CoA) (EC 4.2.1.17), encoded by ECEC1738_RS10040 or ECEC1738_RS02635. MetaNetX MNXR1873.
- (2S,3S)-3-hydroxy-2-methylbutanoyl-CoA(4-) + NAD+ <-> 2-methylacetoacetyl-CoA(4-) + H+ + NADH in the cytosol. 3-hydroxyacyl-CoA dehydrogenase (2-Methylacetoacetyl-CoA) (EC 1.1.1.35), encoded by ((ECEC1738_RS10040 or ECEC1738_RS02635) and unknown gene) or (ECEC1738_RS02635 or ECEC1738_RS10040). MetaNetX MNXR2909.
- ATP + CoA + tetradecanoate (n-C14:0) -> AMP + Diphosphate + Tetradecanoyl-CoA (n-C14:0CoA) in the cytosol. Fatty-Acid- Coenzyme A Ligase (Tetradecanoate) (EC 6.2.1.3), encoded by ECEC1738_RS13410 or WP_032102015.1.
- ATP + CoA + Hexadecanoate (n-C16:0) -> AMP + Palmitoyl-CoA (n-C16:0CoA) + Diphosphate in the cytosol. C160 Fatty Acid Activation (EC 6.2.1.3), encoded by ECEC1738_RS13410 or WP_032102015.1.
- ATP + CoA + Hexadecenoate (n-C16:1) <-> AMP + Hexadecenoyl-CoA (n-C16:1CoA) + Diphosphate in the cytosol. Fatty-Acid- Coenzyme A Ligase (Hexadecenoate), encoded by WP_032102015.1 or ECEC1738_RS13410. MetaNetX MNXR99156.
- ATP + CoA + octadecanoate (n-C18:0) -> AMP + Diphosphate + Stearoyl-CoA (n-C18:0CoA) in the cytosol. C180 Fatty Acid Activation (EC 6.2.1.3), encoded by WP_032102015.1 or ECEC1738_RS13410.
- ATP + CoA + octadecenoate (n-C18:1) -> AMP + Octadecenoyl-CoA (n-C18:1CoA) + Diphosphate in the cytosol. C181 Fatty Acid Activation (EC 6.2.1.3), encoded by WP_032102015.1 or ECEC1738_RS13410.
- ATP + CoA + Fatty acid (Anteiso-C15:0) <-> fa4coa,Anteiso-C15:0 CoA Anteisopentadecanoyl-CoA + AMP + Diphosphate in the cytosol. fatty-acid--CoA ligase (ANTEISO15) (EC 6.2.1.3), encoded by ECEC1738_RS13410 or WP_032102015.1. MetaNetX MNXR27602.
- ATP + CoA + Fatty acid (Anteiso-C17:0) <-> fa12coa,Anteiso-C17:0 CoA Anteisoheptadecanoyl-CoA + AMP + Diphosphate in the cytosol. fatty-acid--CoA ligase (ANTEISO17) (EC 6.2.1.3), encoded by WP_032102015.1 or ECEC1738_RS13410. MetaNetX MNXR27605.
- ATP + CoA + Fatty acid (Iso-C14:0) <-> AMP + fa1coa,Iso-C14:0 CoA Isotetradecanoyl-CoA + Diphosphate in the cytosol. fatty-acid--CoA ligase (ISO14) (EC 6.2.1.3), encoded by WP_032102015.1 or ECEC1738_RS13410. MetaNetX MNXR27601.
- ATP + CoA + Fatty acid (Iso-C15:0) <-> AMP + fa3coa,Iso-C15:0 CoA Isopentadecanoyl-CoA + Diphosphate in the cytosol. fatty-acid--CoA ligase (ISO15) (EC 6.2.1.3), encoded by ECEC1738_RS13410 or WP_032102015.1. MetaNetX MNXR27603.
- ATP + CoA + Fatty acid (iso-C16:0) <-> AMP + fa6coa,Iso-C16:0 CoA Isohexadecanoyl-CoA + Diphosphate in the cytosol. fatty-acid--CoA ligase (ISO16) (EC 6.2.1.3), encoded by WP_032102015.1 or ECEC1738_RS13410. MetaNetX MNXR27604.
- ATP + CoA + Fatty acid (Iso-C17:0) <-> AMP + fa11coa, Iso-C17:0 CoA Isoheptadecanoyl-CoA + Diphosphate in the cytosol. fatty-acid--CoA ligase (ISO17) (EC 6.2.1.3), encoded by ECEC1738_RS13410 or WP_032102015.1. MetaNetX MNXR27606.
- Acetoacetyl-CoA + H+ + NADH <-> (S)-3-hydroxybutanoyl-CoA(4-) + NAD+ in the cytosol. 3-hydroxyacyl-CoA dehydrogenase (acetoacetyl-CoA) (EC 1.1.1.35), encoded by ((ECEC1738_RS02635 or ECEC1738_RS10040) and unknown gene) or (ECEC1738_RS02635 or ECEC1738_RS10040). MetaNetX MNXR2899.
- (S)-3-hydroxybutanoyl-CoA(4-) <-> crotonoyl-CoA(4-) + H2O in the cytosol. 3-hydroxyacyl-CoA dehydratase (3-hydroxybutanoyl-CoA) (EC 4.2.1.17), encoded by ECEC1738_RS02635 or ECEC1738_RS10040. MetaNetX MNXR1863.
- 3-Oxohexanoyl-CoA + H+ + NADH <-> (S)-3-Hydroxyhexanoyl-CoA + NAD+ in the cytosol. 3-hydroxyacyl-CoA dehydrogenase (3-oxohexanoyl-CoA) (EC 1.1.1.35), encoded by ((ECEC1738_RS10040 or ECEC1738_RS02635) and unknown gene) or (ECEC1738_RS02635 or ECEC1738_RS10040). MetaNetX MNXR2901.
- 3-Oxooctanoyl-CoA + H+ + NADH <-> (S)-3-Hydroxyoctanoyl-CoA + NAD+ in the cytosol. 3-hydroxyacyl-CoA dehydrogenase (3-oxooctanoyl-CoA) (EC 1.1.1.35), encoded by ((ECEC1738_RS10040 or ECEC1738_RS02635) and unknown gene) or (ECEC1738_RS10040 or ECEC1738_RS02635). MetaNetX MNXR2902.
- (S)-3-Hydroxyoctanoyl-CoA <-> H2O + trans-Oct-2-enoyl-CoA in the cytosol. 3-hydroxyacyl-CoA dehydratase (3-hydroxyoctanoyl-CoA) (EC 4.2.1.17), encoded by ECEC1738_RS10040 or ECEC1738_RS02635. MetaNetX MNXR1867.
- 3-Oxodecanoyl-CoA + H+ + NADH <-> (S)-3-Hydroxydecanoyl-CoA + NAD+ in the cytosol. 3-hydroxyacyl-CoA dehydrogenase (3-oxodecanoyl-CoA) (EC 1.1.1.35), encoded by ((ECEC1738_RS10040 or ECEC1738_RS02635) and unknown gene) or (ECEC1738_RS10040 or ECEC1738_RS02635). MetaNetX MNXR2903.
- (S)-3-Hydroxydecanoyl-CoA <-> trans-Dec-2-enoyl-CoA + H2O in the cytosol. 3-hydroxyacyl-CoA dehydratase (3-hydroxydecanoyl-CoA) (EC 4.2.1.17), encoded by ECEC1738_RS02635 or ECEC1738_RS10040. MetaNetX MNXR1868.
- 3-Oxododecanoyl-CoA + H+ + NADH <-> (S)-3-Hydroxydodecanoyl-CoA + NAD+ in the cytosol. 3-hydroxyacyl-CoA dehydrogenase (3-oxododecanoyl-CoA) (EC 1.1.1.35), encoded by ((ECEC1738_RS10040 or ECEC1738_RS02635) and unknown gene) or (ECEC1738_RS02635 or ECEC1738_RS10040). MetaNetX MNXR2904.
- (S)-3-Hydroxydodecanoyl-CoA <-> trans-Dodec-2-enoyl-CoA + H2O in the cytosol. 3-hydroxyacyl-CoA dehydratase (3-hydroxydodecanoyl-CoA) (EC 4.2.1.17), encoded by ECEC1738_RS10040 or ECEC1738_RS02635. MetaNetX MNXR1869.
- 3-Oxotetradecanoyl-CoA + H+ + NADH <-> (S)-3-Hydroxytetradecanoyl-CoA + NAD+ in the cytosol. 3-hydroxyacyl-CoA dehydrogenase (3-oxotetradecanoyl-CoA) (EC 1.1.1.35), encoded by (unknown gene and (ECEC1738_RS02635 or ECEC1738_RS10040)) or (ECEC1738_RS02635 or ECEC1738_RS10040). MetaNetX MNXR2905.
- (S)-3-Hydroxytetradecanoyl-CoA <-> H2O + trans-Tetradec-2-enoyl-CoA in the cytosol. 3-hydroxyacyl-CoA dehydratase (3-hydroxytetradecanoyl-CoA) (EC 4.2.1.17), encoded by ECEC1738_RS10040 or ECEC1738_RS02635. MetaNetX MNXR1870.
- 3-oxopalmitoyl-CoA(4-) + H+ + NADH <-> (S)-3-Hydroxyhexadecanoyl-CoA + NAD+ in the cytosol. 3-hydroxyacyl-CoA dehydrogenase (3-oxohexadecanoyl-CoA) (EC 1.1.1.35), encoded by ((ECEC1738_RS02635 or ECEC1738_RS10040) and unknown gene) or (ECEC1738_RS10040 or ECEC1738_RS02635). MetaNetX MNXR2906.
- (S)-3-Hydroxyhexadecanoyl-CoA <-> H2O + trans-Hexadec-2-enoyl-CoA in the cytosol. 3-hydroxyacyl-CoA dehydratase (3-hydroxyhexadecanoyl-CoA) (EC 4.2.1.17), encoded by ECEC1738_RS02635 or ECEC1738_RS10040. MetaNetX MNXR1871.
- (3S)-3-Hydroxyadipyl-CoA + NAD+ -> H+ + NADH + 3-Oxoadipyl-CoA in the cytosol. 3-hydroxyadipyl-CoA dehydrogenase (NADH) (EC 1.1.1.35), encoded by ((ECEC1738_RS02635 or ECEC1738_RS10040) and unknown gene) or (ECEC1738_RS10040 or ECEC1738_RS02635). MetaNetX MNXR60328.
- docosanoylcoa + H2O <-> CoA + Behenic acid + H+ in the cytosol. Palmitoyl Coenzyme A Hydrolase, encoded by ECEC1738_RS21930 or ECEC1738_RS10910. MetaNetX MNXR103463.
- H2O + tetracosanoyl-CoA (n-C24:0CoA) <-> CoA + H+ + lignocerate in the cytosol. Palmitoyl Coenzyme A Hydrolase (EC 3.1.2.2), encoded by ECEC1738_RS21930 or ECEC1738_RS10910.
- H2O + nervonyl coenzyme A <-> CoA + H+ + nervonate in the cytosol. RE3237, encoded by ECEC1738_RS10910 or ECEC1738_RS21930. MetaNetX MNXR103843.
- 11-cis-eicosenoyl-CoA + H2O <-> Eicosenoic acid + CoA + H+ in the cytosol. RE3238, encoded by ECEC1738_RS21930 or ECEC1738_RS10910. MetaNetX MNXR103844.
- cis-13-docosenoyl-CoA + H2O <-> CoA + docosenoic acid (C22:1) + H+ in the cytosol. RE3239, encoded by ECEC1738_RS10910 or ECEC1738_RS21930. MetaNetX MNXR103845.

Genes: ECEC1738_RS17740, ECEC1738_RS18475, ECEC1738_RS18455, ECEC1738_RS17730, ECEC1738_RS17750, ECEC1738_RS10120, ECEC1738_RS16050, ECEC1738_RS02635, ECEC1738_RS10040, ECEC1738_RS13410, WP_032102015.1, ECEC1738_RS21930, ECEC1738_RS10910